One subsystem of Lactobacillus sakei subsp. sakei LS25 (Tjmoutinho/Lactobacillus), a genome-scale metabolic model of Latilactobacillus sakei subsp. sakei LS25: 6 reactions and 1 gene.
The model file names no subsystems; reactions are grouped by the subsystem or pathway that their identifiers have in BiGG, VMH, KEGG or MetaCyc, so a group may be only a fragment of its pathway.

1. hydroxycinnamoyl-CoA:anthocyanidin 3,5-diglucoside 5-O-glucoside-6'''-O-hydroxycinnamoyltransferase, EC 2.3.1.153
   4-Coumaroyl-CoA + Pelargonin <-> CoA + Pelargonidin 3-O-beta-D-glucoside 5-O-(6-coumaroyl-beta-D-glucoside)  (cytosol)
   Genes: 1285582_._4_._peg_._1690

2. hydroxycinnamoyl-CoA:anthocyanidin 3,5-diglucoside 5-O-glucoside-6'''-O-hydroxycinnamoyltransferase, EC 2.3.1.153
   Caffeoyl-CoA + Cyanin <-> CoA + Cyanidin 3-glucoside 5-caffeoylglucoside  (cytosol)
   Genes: 1285582_._4_._peg_._1690

3. hydroxycinnamoyl-CoA:anthocyanidin 3,5-diglucoside 5-O-glucoside-6'''-O-hydroxycinnamoyltransferase, EC 2.3.1.153
   Caffeoyl-CoA + Delphin <-> CoA + Delphinidin 3-glucoside 5-caffoyl-glucoside  (cytosol)
   Genes: 1285582_._4_._peg_._1690

4. hydroxycinnamoyl-CoA:anthocyanidin 3,5-diglucoside 5-O-glucoside-6'''-O-hydroxycinnamoyltransferase, EC 2.3.1.153
   4-Coumaroyl-CoA + Delphin <-> CoA + Delphinidin 3-O-beta-D-glucoside 5-O-(6-coumaroyl-beta-D-glucoside)  (cytosol)
   Genes: 1285582_._4_._peg_._1690

5. hydroxycinnamoyl-CoA:anthocyanidin 3,5-diglucoside 5-O-glucoside-6'''-O-hydroxycinnamoyltransferase, EC 2.3.1.153
   Caffeoyl-CoA + Pelargonin <-> CoA + Pelargonidin 3-glucoside 5-caffeoylglucoside  (cytosol)
   Genes: 1285582_._4_._peg_._1690

6. hydroxycinnamoyl-CoA:anthocyanidin 3,5-diglucoside 5-O-glucoside-6'''-O-hydroxycinnamoyltransferase, EC 2.3.1.153
   4-Coumaroyl-CoA + Cyanin <-> CoA + Cyanidin 3-O-beta-D-glucoside 5-O-(6-coumaroyl-beta-D-glucoside)  (cytosol)
   Genes: 1285582_._4_._peg_._1690

Subsystem: Anthocyanin biosynthesis